Riboflavin metabolism in an organism or community that the file does not name
Subsystem of 2a-srb (ModelSEED/ProjectNotebooks), a genome-scale metabolic model of an organism or community that the file does not name. It holds 4 reactions.
The model file names no subsystems; reactions are grouped by the subsystem or pathway that their identifiers have in BiGG, VMH, KEGG or MetaCyc, so a group may be only a fragment of its pathway.

- ATP + Riboflavin => ADP + H+ + FMN in the cytosol_1. ATP:riboflavin 5'-phosphotransferase_c1 (EC 2.7.1.26), no gene assigned.
- 2 H+ + FMN + AMP => H2O + FAD in the cytosol_1. FAD nucleotidohydrolase_c1 (EC 3.6.1.18, 3.6.1.9), no gene assigned.
- ATP + Riboflavin => H+ + ADP + FMN in the cytosol_2. ATP:riboflavin 5'-phosphotransferase_c2 (EC 2.7.1.26), no gene assigned.
- 2 H+ + AMP + FMN => H2O + FAD in the cytosol_2. FAD nucleotidohydrolase_c2 (EC 3.6.1.18, 3.6.1.9), no gene assigned.